Pathway: Purine metabolism - Microbacterium sp. A8/3-1
KEGG pathway mian00230
Organism: Microbacterium sp. A8/3-1 (Prokaryotes > Bacteria > Actinomycetota > Microbacterium)
The steps and any description are KEGG's general ones. This genome's genes are matched to them by orthology.
Only part of this genome's gene assignments is listed here.
Class: Metabolism > Nucleotide metabolism

[Reactions]
* 2-(Formamido)-N1-(5'-phosphoribosyl)acetamidine => Aminoimidazole ribotide. ATP + 2-(Formamido)-N1-(5'-phosphoribosyl)acetamidine <=> ADP + Orthophosphate + Aminoimidazole ribotide (R04208, EC 6.3.3.1). Catalysed by phosphoribosylformylglycinamidine cyclo-ligase: purM (ABS642_12095).
* Hypoxanthine => IMP. IMP + Diphosphate <=> Hypoxanthine + 5-Phospho-alpha-D-ribose 1-diphosphate (R01132, EC 2.4.2.8). Catalysed by hypoxanthine phosphoribosyltransferase: hpt (ABS642_11270).
* Xanthine => Xanthosine 5'-phosphate. Xanthosine 5'-phosphate + Diphosphate <=> Xanthine + 5-Phospho-alpha-D-ribose 1-diphosphate (R02142, EC 2.4.2.8). Catalysed by hypoxanthine phosphoribosyltransferase: hpt.
* Guanine => GMP. GMP + Diphosphate <=> Guanine + 5-Phospho-alpha-D-ribose 1-diphosphate (R01229, EC 2.4.2.8). Catalysed by hypoxanthine phosphoribosyltransferase: hpt.
* alpha-D-Ribose 1-phosphate <=> D-Ribose 5-phosphate (R01057, EC 5.4.2.2). Catalysed by phosphoglucomutase: pgm (ABS642_18060).
* Sulfate => Adenylyl sulfate. ATP + Sulfate <=> Diphosphate + Adenylyl sulfate (R00529, EC 2.7.7.4). Catalysed by sulfate adenylyltransferase subunit 2: cysD (ABS642_16275).
